One subsystem of Enterobacter-Hormaechei (paromita98/RECONSTRUCTION-OF-GENOME-SCALE-METABOLIC-MODEL), a genome-scale metabolic model of Enterobacter hormaechei: 21 reactions and 6 genes.

- ATP + 2'-Deoxy-5-hydroxymethylcytidine-5'-diphosphate <-> ADP + 2'-Deoxy-5-hydroxymethylcytidine-5'-triphosphate in the cytosol. ATP:2'-deoxy-5-hydroxymethylcytidine-5'-diphosphate phosphotransferase (EC 2.7.4.6), encoded by NZ_CP035385_1_3458865_3458437.
- ATP + UDP <-> ADP + UTP in the cytosol. ATP:UDP phosphotransferase (EC 2.7.4.6), encoded by NZ_CP035385_1_3458865_3458437.
- H+ + Formate + UTP -> H2O + CO2 + dUTP in the cytosol. Anaerobic Uridine desoxribonucleotide-triphosphate reductase (EC 1.1.98.6), encoded by NZ_CP035385_1_502678_500573.
- ATP + dUDP <-> ADP + dUTP in the cytosol. ATP:dUDP phosphotransferase (EC 2.7.4.6), encoded by NZ_CP035385_1_3458865_3458437.
- ATP + GDP <-> ADP + GTP in the cytosol. ATP:GDP phosphotransferase (EC 2.7.4.6), encoded by NZ_CP035385_1_3458865_3458437.
- ATP + NDP <-> ADP + NTP in the cytosol. ATP:nucleoside-diphosphate phosphotransferase (EC 2.7.4.6), encoded by NZ_CP035385_1_3458865_3458437.
- ATP + CDP <-> ADP + CTP in the cytosol. ATP:CDP phosphotransferase (EC 2.7.4.6), encoded by NZ_CP035385_1_3458865_3458437.
- H+ + Formate + CTP -> H2O + CO2 + dCTP in the cytosol. Anaerobic Cytosine desoxribonucleotide-triphosphate reductase (EC 1.1.98.6), encoded by NZ_CP035385_1_502678_500573.
- ATP + dCDP <-> ADP + dCTP in the cytosol. ATP:dCDP phosphotransferase (EC 2.7.4.6), encoded by NZ_CP035385_1_3458865_3458437.
- ATP + IDP <-> ADP + ITP in the cytosol. ATP:IDP phosphotransferase (EC 2.7.4.6), encoded by NZ_CP035385_1_3458865_3458437.
- ATP + dTDP <-> ADP + TTP in the cytosol. ATP:dTDP phosphotransferase (EC 2.7.4.6), encoded by NZ_CP035385_1_3458865_3458437.
- ATP + dIDP <-> ADP + dITP in the cytosol. ATP:dIDP phosphotransferase (EC 2.7.4.6), encoded by NZ_CP035385_1_3458865_3458437.
- H+ + ATP + Formate -> H2O + CO2 + dATP in the cytosol. Anaerobic Adenosine desoxribonucleotide-triphosphate reductase (EC 1.1.98.6), encoded by NZ_CP035385_1_502678_500573.
- ATP + dADP <-> ADP + dATP in the cytosol. ATP:dADP phosphotransferase (EC 2.7.4.6), encoded by NZ_CP035385_1_3458865_3458437.
- H+ + Formate + GTP -> H2O + CO2 + dGTP in the cytosol. Anaerobic Guanine desoxribonucleotide-triphosphate reductase (EC 1.1.98.6), encoded by NZ_CP035385_1_502678_500573.
- ATP + dGDP <-> ADP + dGTP in the cytosol. ATP:dGDP phosphotransferase (EC 2.7.4.6), encoded by NZ_CP035385_1_3458865_3458437.
- ADP + trdrd -> H2O + dADP + trdox in the cytosol. 2'-Deoxyadenosine 5'-diphosphate:oxidized-thioredoxin 2'-oxidoreductase (EC 1.17.4.1), encoded by (NZ_CP035385_1_3245568_3247850 or NZ_CP035385_1_3621287_3623428) and (NZ_CP035385_1_3247962_3249089 or NZ_CP035385_1_3623441_3624397).
- H2O + trdox + 2'-Deoxyribonucleoside diphosphate <-> trdrd + Ribonucleoside diphosphate in the cytosol. 2'-Deoxyribonucleoside diphosphate:oxidized-thioredoxin 2'-oxidoreductase (EC 1.17.4.1), encoded by (NZ_CP035385_1_3245568_3247850 or NZ_CP035385_1_3621287_3623428) and (NZ_CP035385_1_3247962_3249089 or NZ_CP035385_1_3623441_3624397).
- GDP + trdrd -> H2O + dGDP + trdox in the cytosol. 2'-Deoxyguanosine 5'-diphosphate:oxidized-thioredoxin 2'-oxidoreductase (EC 1.17.4.1), encoded by (NZ_CP035385_1_3245568_3247850 or NZ_CP035385_1_3621287_3623428) and (NZ_CP035385_1_3247962_3249089 or NZ_CP035385_1_3623441_3624397).
- UDP + trdrd -> H2O + dUDP + trdox in the cytosol. 2'-Deoxyuridine 5'-diphosphate:oxidized-thioredoxin 2'-oxidoreductase (EC 1.17.4.1), encoded by (NZ_CP035385_1_3245568_3247850 or NZ_CP035385_1_3621287_3623428) and (NZ_CP035385_1_3247962_3249089 or NZ_CP035385_1_3623441_3624397).
- CDP + trdrd -> H2O + dCDP + trdox in the cytosol. 2'-Deoxycytidine diphosphate:oxidized-thioredoxin 2'-oxidoreductase (EC 1.17.4.1), encoded by (NZ_CP035385_1_3245568_3247850 or NZ_CP035385_1_3621287_3623428) and (NZ_CP035385_1_3247962_3249089 or NZ_CP035385_1_3623441_3624397).

Subsystem: adenosine deoxyribonucleotides de novo biosynthesis II